1261066.4 (emmamglass/bacterialvaginosis_interactions): Aminobenzoate degradation
Organism: Gardnerella vaginalis JCP8108
4 reactions and 5 genes.
The model file names no subsystems; reactions are grouped by the subsystem or pathway that their identifiers have in BiGG, VMH, KEGG or MetaCyc, so a group may be only a fragment of its pathway.
Gene identifiers with a prefix, such as lagg:B0E33_10030, appear to be sequence matches in KEGG and can belong to other species.

- Benzamide + H2O => Benzoate + NH3 in the cytosol. Acylamide aminohydrolase (EC 3.5.1.4), encoded by lagg:B0E33_10030 or vei:Veis_0353.
- Nitrobenzol + NADPH + H+ <=> Nitrosobenzene + H2O + NADP in the cytosol. nitrosobenzene:NADP+ oxidoreductase (EC 1.7.1.-), encoded by ag:AAK26512.
- NADPH + H+ + Nitrosobenzene <=> N-Hydroxyarylamine + NADP in the cytosol. hydroxylaminobenzene:NADP+ oxidoreductase (EC 1.7.1.-), encoded by ag:AAK26512.
- Vanillin + H2O + NAD <=> Vanillate + NADH + 2 H+ in the cytosol. vanillin:NAD oxidoreductase (EC 1.2.1.67), encoded by phr:C6569_00880 or pstg:E8M01_18255.